NT5076 (franciscozorrilla/melanie_screen_GEMs): Alanine and Aspartate Metabolism
Organism: an organism or community that the file does not name
5 reactions and 5 genes.
The model file names no subsystems; reactions are grouped by the subsystem or pathway that their identifiers have in BiGG, VMH, KEGG or MetaCyc, so a group may be only a fragment of its pathway.

- L-Alanine <-> D-Alanine in the cytosol. Alanine racemase (EC 5.1.1.1), encoded by NZ_AAXA02000013_1_65.
- 2-Oxoglutarate + L-Alanine <-> L-Glutamate + Pyruvate in the cytosol. L-alanine transaminase (EC 2.6.1.2), encoded by NZ_AAXA02000011_1_73.
- 4-Phospho-L-aspartate + H+ + Nicotinamide adenine dinucleotide phosphate - reduced -> L-Aspartate 4-semialdehyde + Nicotinamide adenine dinucleotide phosphate + Phosphate in the cytosol. Aspartate semialdehyde dehydrogenase  irreversible (EC 1.2.1.11), encoded by NZ_AAXA02000013_1_228.
- L-Aspartate + ATP + Ammonium -> AMP + L-Asparagine + H+ + Diphosphate in the cytosol. Asparagine synthetase (EC 6.3.1.1), encoded by NZ_AAXA02000003_1_40.
- L-Aspartate -> Fumarate + Ammonium in the cytosol. L-aspartase (EC 4.3.1.1), encoded by NZ_AAXA02000011_1_109.